One subsystem of 888727.210 (emmamglass/PATHGENN), a genome-scale metabolic model of Eubacterium sulci ATCC 35585: 12 reactions and 15 genes.
The model file names no subsystems; reactions are grouped by the subsystem or pathway that their identifiers have in BiGG, VMH, KEGG or MetaCyc, so a group may be only a fragment of its pathway.
Identifiers like pas:Pars_1870 are KEGG genes, often of other species, which seem to stand in for this genome's matching genes.

reaction | equation | compartment | EC | gene rule | PMID
Alanine--Glyoxylate Aminotransferase | L-Alanine + Glyoxalate <-> Pyruvate + Glycine | cytosol | 2.6.1.44 | pas:Pars_1870 | -
GLUN | H2O + L-Glutamine -> NH3 + L-Glutamate | cytosol | 3.5.1.2, 3.5.1.38, 6.3.5.4 | haxi:HAALTHF_04080n or euu:ADJ67_01540 or fper:ACH24_05655 | -
GOGAT | NADP + 2 L-Glutamate <-> NADPH + 2-Oxoglutarate + L-Glutamine + H+ | cytosol | 1.4.1.13 | rev:HUE57_11660 or pmo:Pmob_1900 | -
Glutamate Dehydrogenase 2 | H2O + NADP + L-Glutamate <-> NADPH + NH3 + 2-Oxoglutarate + H+ | cytosol | 1.4.1.3, 1.4.1.4 | rev:HUE57_11660 or euu:ADJ67_01775 or pmo:Pmob_1900 | -
2-oxoglutarate-glutamate aminotransferase | 2-Oxoglutarate + L-Aspartate <-> L-Glutamate + Oxaloacetate | cytosol | 2.6.1.1 | euu:ADJ67_04400 | -
Glutamate-Ammonia Ligase | ATP + NH3 + L-Glutamate -> ADP + Phosphate + L-Glutamine + H+ | cytosol | 6.3.1.2 | euu:ADJ67_07875 | -
Glucosamine--Fructose-6-Phosphate Aminotransferase (Isomerizing) | L-Glutamine + D-fructose-6-phosphate <-> D-Glucosamine phosphate + L-Glutamate | cytosol | 2.6.1.16 | euu:ADJ67_02220 | -
GLUDC | L-Glutamate + H+ -> GABA + CO2 | cytosol | 4.1.1.15 | euu:ADJ67_02320 | -
Aspartate Racemase | L-Aspartate <-> D-Aspartate | cytosol | 5.1.1.13 | euu:ADJ67_01595 | -
L-Aspartate:ammonia ligase (AMP-forming) | ATP + NH3 + L-Aspartate -> L-Asparagine + PPi + AMP + 2 H+ | cytosol | 6.3.1.1, 6.3.5.4 | euu:ADJ67_05215 | -
ASNN | H2O + L-Asparagine -> NH3 + L-Aspartate | cytosol | 3.5.1.1, 3.5.1.38 | euu:ADJ67_00270 | -
L-ASPARTATE-OXIDASE-RXN | H2O + O2 + L-Aspartate -> NH3 + H2O2 + Oxaloacetate | cytosol | 1.4.3.16, 1.4.3.2 | euu:ADJ67_07025 | -

Subsystem: Alanine, aspartate and glutamate metabolism